One subsystem of SRR9205626.asm1 (Gibbons-Lab/2021_microbiome_course_data), a genome-scale metabolic model of an organism or community that the file does not name: 7 reactions and 6 genes.
The model file names no subsystems; reactions are grouped by the subsystem or pathway that their identifiers have in BiGG, VMH, KEGG or MetaCyc, so a group may be only a fragment of its pathway.

- 4-Aminobutanoate [periplasm] + ATP [cytosol] + H2O [cytosol] → 4-Aminobutanoate [cytosol] + ADP [cytosol] + H+ [cytosol] + Phosphate [cytosol]. GABA transport via ABC system  periplasm, encoded by k141_51_11.
- L-alanine-L-glutamate [periplasm] + ATP [cytosol] + H2O [cytosol] → L-alanine-L-glutamate [cytosol] + ADP [cytosol] + H+ [cytosol] + Phosphate [cytosol]. L Alaninylglutamate  LalaLglu  transport via ABC system  periplasm, encoded by k141_106_22.
- ATP [cytosol] + L-Carnosine [periplasm] + H2O [cytosol] → ADP [cytosol] + L-Carnosine [cytosol] + H+ [cytosol] + Phosphate [cytosol]. Carnosine transport via ABC system  periplasm, encoded by k141_106_22.
- ATP [cytosol] + H2O [cytosol] + Phenylacetaldehyde [periplasm] → ADP [cytosol] + H+ [cytosol] + Phenylacetaldehyde [cytosol] + Phosphate [cytosol]. Phenylacetaldehyde transport via ABC system  periplasm, encoded by k141_79_87.
- ATP [cytosol] + H2O [cytosol] + Phenethylamine [periplasm] → ADP [cytosol] + H+ [cytosol] + Phenethylamine [cytosol] + Phosphate [cytosol]. Phenyl ethylamine transport via ABC system  periplasm, encoded by k141_79_87.
- ATP [cytosol] + H2O [cytosol] + Siroheme [periplasm] → ADP [cytosol] + H+ [cytosol] + Phosphate [cytosol] + Siroheme [cytosol]. Siroheme transport via ABC system  periplasm to cytosol, encoded by k141_84_311 and k141_86_319.
- ATP [cytosol] + H2O [cytosol] + Urea [periplasm] → ADP [cytosol] + H+ [cytosol] + Phosphate [cytosol] + Urea [cytosol]. Urea transport via ABC system (periplasm), encoded by k141_8_136.

Genes: k141_51_11, k141_106_22, k141_79_87, k141_84_311, k141_86_319, k141_8_136

Subsystem: Transport, ABC system